One subsystem of Path2Models BMID000000142432, a genome-scale metabolic model of Mycobacterium intracellulare (strain ATCC 13950 / DSM 43223 / JCM 6384 / NCTC 13025 / 3600): 15 reactions and 16 genes.
The model assigns no subsystems; reactions are grouped by the KEGG pathway of their KEGG reaction, so a group may be only a fragment of its pathway. Arrows are two-way because the pipeline did not curate directions.

reaction | equation | compartment | EC | gene rule | PMID
D-fructose-1,6-bisphosphate D-glyceraldehyde-3-phosphate-lyase (glycerone-phosphate-forming) | D-fructofuranose 1,6-bisphosphate(4-) <-> D-glyceraldehyde 3-phosphate + glycerone phosphate | intracellular | 4.1.2.13 | fbaA or OCU_RS49740 | -
D-glyceraldehyde-3-phosphate aldose-ketose-isomerase | glycerone phosphate <-> D-glyceraldehyde 3-phosphate | intracellular | 5.3.1.1 | tpiA | -
D-Fructose 1-phosphate D-glyceraldehyde-3-phosphate-lyase | D-glyceraldehyde + glycerone phosphate <-> D-fructofuranose 1-phosphate(2-) | intracellular | 4.1.2.13 | fbaA or OCU_RS49740 | -
L-Fuculose-1-phosphate lactaldehyde-lyase | (S)-lactaldehyde + glycerone phosphate <-> L-fuculose 1-phosphate(2-) | intracellular | 4.1.2.17 | OCU_RS40880 or OCU_RS45910 | -
ATP:D-fructose-6-phosphate 1-phosphotransferase | H(+) + D-fructofuranose 1,6-bisphosphate(4-) + ADP <-> ATP + beta-D-fructofuranose 6-phosphate(2-) | intracellular | 2.7.1.11 | OCU_RS42860 or glpX | -
D-Fructose-1,6-bisphosphate 1-phosphohydrolase | H2O + D-fructofuranose 1,6-bisphosphate(4-) <-> beta-D-fructofuranose 6-phosphate(2-) + phosphate | intracellular | 3.1.3.11 | glpX or OCU_RS42860 | -
ATP:D-fructose 6-phosphotransferase | H(+) + ADP + beta-D-fructofuranose 6-phosphate(2-) <-> beta-D-fructofuranose + ATP | intracellular | 2.7.1.1, 2.7.1.4 | OCU_RS29575 | -
D-Mannitol:NAD+ 2-oxidoreductase | H(+) + NADH(2-) + beta-D-fructofuranose <-> D-mannitol + NAD(+) | intracellular | 1.1.1.11, 1.1.1.67 | OCU_RS47980 | -
D-mannose-6-phosphate aldose-ketose-isomerase | beta-D-fructofuranose 6-phosphate(2-) <-> D-mannopyranose 6-phosphate(2-) | intracellular | 5.3.1.8 | manA | -
D-mannose 6-phosphate 1,6-phosphomutase | alpha-D-mannose 1-phosphate(2-) <-> D-mannopyranose 6-phosphate(2-) | intracellular | 5.4.2.8 | OCU_RS44745 or OCU_RS45105 | -
diphosphate:D-fructose-6-phosphate 1-phosphotransferase | H(+) + D-fructofuranose 1,6-bisphosphate(4-) + phosphate <-> diphosphate(3-) + beta-D-fructofuranose 6-phosphate(2-) | intracellular | 2.7.1.90 | glpX or OCU_RS42860 | -
GTP:alpha-D-mannose-1-phosphate guanylyltransferase | H(+) + GTP + alpha-D-mannose 1-phosphate(2-) <-> diphosphate(3-) + GDP-alpha-D-mannose | intracellular | 2.7.7.13 | manB | -
GDP-mannose 4,6-hydro-lyase (GDP-4-dehydro-6-deoxy-D-mannose-forming) | H2O + GDP-4-dehydro-6-deoxy-alpha-D-mannose(2-) <-> GDP-alpha-D-mannose | intracellular | 4.2.1.47 | gmd or OCU_RS40030 | -
GDP:D-mannose-1-phosphate guanylyltransferase | H(+) + GDP-alpha-D-mannose + phosphate <-> H(+) + GDP(2-) + alpha-D-mannose 1-phosphate(2-) | intracellular | 2.7.7.22 | manB | -
GDP-L-fucose:NADP+ 4-oxidoreductase (3,5-epimerizing) | H(+) + GDP-4-dehydro-6-deoxy-alpha-D-mannose(2-) + NADPH <-> GDP-beta-L-fucose(2-) + NADP(+) | intracellular | 1.1.1.271 | OCU_RS39975 | -

Genes: fbaA, OCU_RS49740, tpiA, OCU_RS42860, glpX, OCU_RS47980, OCU_RS29575, manA, OCU_RS44745, OCU_RS45105, OCU_RS39975, gmd, OCU_RS40030, manB, OCU_RS40880, OCU_RS45910

Subsystem: Fructose and mannose metabolism